beta-Alanine metabolism - Xylella fastidiosa Hib4
KEGG pathway xfh00410
Organism: Xylella fastidiosa Hib4 (Prokaryotes > Bacteria > other Gammaproteobacteria > Xylella)
Derived from the reference map by orthology, which does not show that the pathway is active here.
Class: Metabolism > Metabolism of other amino acids

[Reactions]
* beta-Alanine => Pantothenate. ATP + (R)-Pantoate + beta-Alanine <=> AMP + Diphosphate + Pantothenate (R02473, EC 6.3.2.1). Catalysed by pantoate--beta-alanine ligase: XFHB_00940.
* L-Aspartate => beta-Alanine. L-Aspartate <=> beta-Alanine + CO2 (R00489, EC 4.1.1.11). Catalysed by aspartate 1-decarboxylase: XFHB_00945.
